Ribosome - Enterobacter sp. JBIWA008
KEGG pathway env03010
Organism: Enterobacter sp. JBIWA008 (Prokaryotes > Bacteria > Enterobacteria > Enterobacter)
Derived from the reference map by orthology, which does not show that the pathway is active here.
Only part of this genome's gene assignments is listed here.
Class: Genetic Information Processing > Translation

## Genes
  rplJ (KGP24_01280): large subunit ribosomal protein L10 [K02864]
  rplK (KGP24_01270): large subunit ribosomal protein L11 [K02867]
  rplN (KGP24_21275): large subunit ribosomal protein L14 [K02874]
  rplO (KGP24_21230): large subunit ribosomal protein L15 [K02876]
  rplP (KGP24_21290): large subunit ribosomal protein L16 [K02878]
  rplR (KGP24_21245): large subunit ribosomal protein L18 [K02881]
  rplT (KGP24_10135): large subunit ribosomal protein L20 [K02887]
  rplU (KGP24_20670): large subunit ribosomal protein L21 [K02888]
  rplW (KGP24_21315): large subunit ribosomal protein L23 [K02892]
  rplX (KGP24_21270): large subunit ribosomal protein L24 [K02895]
  rplY (KGP24_15735): large subunit ribosomal protein L25 [K02897]
  rpmB (KGP24_00795): large subunit ribosomal protein L28 [K02902]
  rpmC (KGP24_21285): large subunit ribosomal protein L29 [K02904]
  rplC (KGP24_21325): large subunit ribosomal protein L3 [K02906]
  rpmD (KGP24_21235): large subunit ribosomal protein L30 [K02907]
  rpmG (KGP24_00800): large subunit ribosomal protein L33 [K02913]
  rpmH (KGP24_23225): 50S ribosomal protein L34 [K02914]
  ykgO (KGP24_05460): large subunit ribosomal protein L36 [K02919]
  rpmJ (KGP24_21220): large subunit ribosomal protein L36 [K02919]
  rplI (KGP24_02375): large subunit ribosomal protein L9 [K02939]
  rpsA (KGP24_07850): small subunit ribosomal protein S1 [K02945]
  rpsL (KGP24_21365): small subunit ribosomal protein S12 [K02950]
  rpsN (KGP24_21260): small subunit ribosomal protein S14 [K02954]
  rpsR (KGP24_02370): small subunit ribosomal protein S18 [K02963]
  rpsS (KGP24_21305): small subunit ribosomal protein S19 [K02965]
  rpsB (KGP24_04170): small subunit ribosomal protein S2 [K02967]
  rpsU (KGP24_19790): small subunit ribosomal protein S21 [K02970]
  rpsD (KGP24_21205): small subunit ribosomal protein S4 [K02986]
  rpsF (KGP24_02360): small subunit ribosomal protein S6 [K02990]
  rpsG (KGP24_21360): small subunit ribosomal protein S7 [K02992]
  rpsH (KGP24_21255): small subunit ribosomal protein S8 [K02994]
  rpsI (KGP24_20860): small subunit ribosomal protein S9 [K02996]
